One subsystem of target_model_Cluster32_terpene_nrps (kaist-sbml/gem), a genome-scale metabolic model of an organism or community that the file does not name: 3 reactions and 4 genes.

1. L-threo-3-methylaspartate carboxy-aminomethylmutase
   L-Glutamate <=> L-threo-3-Methylaspartate  (cytoplasm)
   Genes: SVEN_RS29825

2. 2-Phosphoglycolate phosphohydrolase
   2-phosphonatoglycolate(3-) + H2O <=> Glycolate + Phosphate  (cytoplasm)
   Genes: SVEN_RS18365 or SVEN_RS19900

3. formate:NAD+ oxidoreductase
   Formate + NAD+ <=> CO2 + NADH  (cytoplasm)
   Genes: SVEN_RS32340

Subsystem: Glyoxylate and dicarboxylate metabolism